Biosynthesis of secondary metabolites - Enterobacteriaceae bacterium ENNIH2 (part 3 of 3)
KEGG pathway ebc01110
Organism: Enterobacteriaceae bacterium ENNIH2 (Prokaryotes > Bacteria > Enterobacteria > unclassified Enterobacteriaceae)
Genes are placed on KEGG's reference pathway by orthology. The organism may not use every step.
Only part of this genome's gene assignments is listed here.

Further reactions
  sn-Glycerol 3-phosphate <=> Glycerone phosphate. sn-Glycerol 3-phosphate + FAD <=> Glycerone phosphate + FADH2 (R00848, EC 1.1.5.3). Catalysed by glycerol-3-phosphate dehydrogenase: C2U52_10095, C2U52_17635; glycerol-3-phosphate dehydrogenase subunit B: C2U52_17630; glycerol-3-phosphate dehydrogenase subunit C: glpC (C2U52_17625).
  sn-Glycerol 3-phosphate <=> 1-Acyl-sn-glycerol 3-phosphate. sn-Glycerol 3-phosphate + Acyl-CoA <=> 1-Acyl-sn-glycerol 3-phosphate + CoA (R00851, EC 2.3.1.15). Catalysed by glycerol-3-phosphate O-acyltransferase: C2U52_06405.
  sn-Glycerol 3-phosphate <=> 1-Acyl-sn-glycerol 3-phosphate. Acyl phosphate + sn-Glycerol 3-phosphate <=> 1-Acyl-sn-glycerol 3-phosphate + Orthophosphate (R12241, EC 2.3.1.275). Catalysed by acyl phosphate:glycerol-3-phosphate acyltransferase: C2U52_12250.
  D-Ribulose 5-phosphate <=> D-Xylulose 5-phosphate (R01529, EC 5.1.3.1). Catalysed by ribulose-phosphate 3-epimerase: C2U52_10280.
  2-Polyprenyl-6-methoxyphenol <=> 2-Polyprenyl-6-methoxy-1,4-benzoquinone. 2-Polyprenyl-6-methoxyphenol + Oxygen <=> 2-Polyprenyl-6-methoxy-1,4-benzoquinone + H2O (R08773, EC 1.14.13.-). Catalysed by 2-octaprenyl-6-methoxyphenol hydroxylase: C2U52_13705.
  2-Polyprenyl-6-methoxy-1,4-benzoquinone <=> 2-Polyprenyl-3-methyl-6-methoxy-1,4-benzoquinone. 2-Polyprenyl-6-methoxy-1,4-benzoquinone + S-Adenosyl-L-methionine <=> 2-Polyprenyl-3-methyl-6-methoxy-1,4-benzoquinone + S-Adenosyl-L-homocysteine (R08774). Catalysed by demethylmenaquinone methyltransferase / 2-methoxy-6-polyprenyl-1,4-benzoquinol methylase: C2U52_06955.
  2-Polyprenyl-3-methyl-6-methoxy-1,4-benzoquinone <=> 2-Polyprenyl-3-methyl-5-hydroxy-6-methoxy-1,4-benzoquinone. 2-Polyprenyl-3-methyl-6-methoxy-1,4-benzoquinone + Reduced acceptor + Oxygen <=> 2-Polyprenyl-3-methyl-5-hydroxy-6-methoxy-1,4-benzoquinone + Acceptor + H2O (R08775, EC 1.14.13.-). Catalysed by 3-demethoxyubiquinol 3-hydroxylase: ubiF.
  D-Fructose 6-phosphate <=> D-Fructose 1,6-bisphosphate. ATP + D-Fructose 6-phosphate <=> ADP + D-Fructose 1,6-bisphosphate (R00756, EC 2.7.1.11). Catalysed by 6-phosphofructokinase 1: pfkA (C2U52_07665), C2U52_07875; 6-phosphofructokinase 2: C2U52_20805.
  D-Fructose 1,6-bisphosphate <=> Glycerone phosphate + D-Glyceraldehyde 3-phosphate (R01068, EC 4.1.2.13). Catalysed by fructose-bisphosphate aldolase, class II: C2U52_05885, C2U52_07860, C2U52_08745, C2U52_08750, C2U52_13635; fructose-bisphosphate aldolase, class I: C2U52_18210.
  D-Glyceraldehyde 3-phosphate <=> Glycerone phosphate (R01015, EC 5.3.1.1). Catalysed by triosephosphate isomerase (TIM): C2U52_07635.
  D-Glyceraldehyde 3-phosphate <=> 3-Phospho-D-glyceroyl phosphate. D-Glyceraldehyde 3-phosphate + Orthophosphate + NAD+ <=> 3-Phospho-D-glyceroyl phosphate + NADH + H+ (R01061, EC 1.2.1.12). Catalysed by glyceraldehyde 3-phosphate dehydrogenase (phosphorylating): C2U52_20495, gap (C2U52_23045), gap (C2U52_23690).
  D-Glyceraldehyde 3-phosphate + D-Fructose 6-phosphate <=> D-Erythrose 4-phosphate + D-Xylulose 5-phosphate. D-Fructose 6-phosphate + D-Glyceraldehyde 3-phosphate <=> D-Erythrose 4-phosphate + D-Xylulose 5-phosphate (R01067, EC 2.2.1.1). Catalysed by transketolase: tkt (C2U52_13620), tkt (C2U52_16230), C2U52_29555, C2U52_29560.
  D-Glyceraldehyde 3-phosphate + Sedoheptulose 7-phosphate <=> D-Xylulose 5-phosphate + D-Ribose 5-phosphate. Sedoheptulose 7-phosphate + D-Glyceraldehyde 3-phosphate <=> D-Ribose 5-phosphate + D-Xylulose 5-phosphate (R01641, EC 2.2.1.1). Catalysed by transketolase: tkt, C2U52_29555, C2U52_29560.
  D-Ribose 5-phosphate <=> 5-Phospho-alpha-D-ribose 1-diphosphate. ATP + D-Ribose 5-phosphate <=> AMP + 5-Phospho-alpha-D-ribose 1-diphosphate (R01049, EC 2.7.6.1). Catalysed by ribose-phosphate pyrophosphokinase: C2U52_10405, C2U52_24430.
  D-Ribose 5-phosphate <=> D-Ribulose 5-phosphate (R01056, EC 5.3.1.6). Catalysed by ribose 5-phosphate isomerase A: C2U52_13660.
  D-Glyceraldehyde 3-phosphate + Sedoheptulose 7-phosphate <=> D-Erythrose 4-phosphate + D-Fructose 6-phosphate. Sedoheptulose 7-phosphate + D-Glyceraldehyde 3-phosphate <=> D-Erythrose 4-phosphate + D-Fructose 6-phosphate (R08575, EC 2.2.1.2). Catalysed by transaldolase: tal (C2U52_03410), tal (C2U52_16235).
  D-Fructose 6-phosphate <=> D-Fructose 1,6-bisphosphate. D-Fructose 1,6-bisphosphate + H2O <=> D-Fructose 6-phosphate + Orthophosphate (R00762, EC 3.1.3.11). Catalysed by fructose-1,6-bisphosphatase II: glpX (C2U52_07615); fructose-1,6-bisphosphatase I: C2U52_04580.
  2-Oxoadipate <=> Glutaryl-CoA. 2-Oxoadipate + CoA + NAD+ <=> Glutaryl-CoA + CO2 + NADH + H+ (R01933, EC 1.2.1.-). Catalysed by dihydrolipoyl dehydrogenase: lpdA; 2-oxoglutarate dehydrogenase E2 component (dihydrolipoamide succinyltransferase): C2U52_28635.
  Indole <=> L-Tryptophan. L-Serine + Indole <=> L-Tryptophan + H2O (R00674, EC 4.2.1.20). Catalysed by tryptophan synthase alpha chain: C2U52_24070; tryptophan synthase beta chain: trpB.
  S-Adenosyl-L-methionine <=> S-Adenosylmethioninamine. S-Adenosyl-L-methionine + H+ <=> S-Adenosylmethioninamine + CO2 (R00178, EC 4.1.1.50). Catalysed by S-adenosylmethionine decarboxylase: C2U52_02760.
  Shikimate <=> 3-Dehydroshikimate. Shikimate + PQQ <=> 3-Dehydroshikimate + PQQH2 (R02415, EC 1.1.5.8). Catalysed by quinate dehydrogenase (quinone): C2U52_23630.
  Urea <=> Urea-1-carboxylate. ATP + Urea + HCO3- <=> ADP + Orthophosphate + Urea-1-carboxylate (R00774, EC 6.3.4.6). Catalysed by urea/guanidine carboxylase: uca (C2U52_27950).
  Urea-1-carboxylate <=> CO2. Urea-1-carboxylate + H2O <=> 2 CO2 + 2 Ammonia (R00005, EC 3.5.1.54). Catalysed by allophanate hydrolase: atzF (C2U52_27945).
  L-Arginine <=> Agmatine. L-Arginine <=> Agmatine + CO2 (R00566, EC 4.1.1.19). Catalysed by arginine decarboxylase: C2U52_13610.
  Agmatine <=> N-Carbamoylputrescine. Agmatine + H2O <=> N-Carbamoylputrescine + Ammonia (R01416, EC 3.5.3.12). Catalysed by agmatine deiminase: aguA (C2U52_09525).
  Prephenate <=> 3-(4-Hydroxyphenyl)pyruvate. Prephenate + NAD+ <=> 3-(4-Hydroxyphenyl)pyruvate + CO2 + NADH + H+ (R01728, EC 1.3.1.12). Catalysed by chorismate mutase / prephenate dehydrogenase: tyrA.
  Isocitrate <=> Oxalosuccinate. Isocitrate + NADP+ <=> Oxalosuccinate + NADPH + H+ (R01899, EC 1.1.1.42). Catalysed by isocitrate dehydrogenase: C2U52_20180.
  Oxalosuccinate <=> 2-Oxoglutarate. Oxalosuccinate <=> 2-Oxoglutarate + CO2 (R00268, EC 1.1.1.42). Catalysed by isocitrate dehydrogenase: C2U52_20180.
  (S)-Malate <=> Oxaloacetate. (S)-Malate + Quinone <=> Oxaloacetate + Hydroquinone (R00361, EC 1.1.5.4). Catalysed by malate dehydrogenase (quinone): mqo (C2U52_17730).
  (S)-Malate <=> Fumarate. (S)-Malate <=> Fumarate + H2O (R01082, EC 4.2.1.2). Catalysed by fumarate hydratase D: C2U52_20820; fumarate hydratase, class I: C2U52_21295, C2U52_25035; fumarate hydratase, class II: fumC (C2U52_21300).
  D-Glucose 1-phosphate <=> alpha-D-Glucose 6-phosphate (R00959, EC 5.4.2.2). Catalysed by phosphoglucomutase: C2U52_28740.
  alpha-D-Glucose 6-phosphate <=> beta-D-Glucose 6-phosphate (R02739, EC 5.1.3.15, 5.3.1.9). Catalysed by glucose-6-phosphate 1-epimerase: C2U52_20490; glucose-6-phosphate isomerase: C2U52_06490.
  beta-D-Glucose 6-phosphate <=> D-Glucono-1,5-lactone 6-phosphate. beta-D-Glucose 6-phosphate + NADP+ <=> D-Glucono-1,5-lactone 6-phosphate + NADPH + H+ (R02736, EC 1.1.1.363, 1.1.1.49). Catalysed by glucose-6-phosphate 1-dehydrogenase: zwf (C2U52_26120).
  D-Glucono-1,5-lactone 6-phosphate <=> 6-Phospho-D-gluconate. D-Glucono-1,5-lactone 6-phosphate + H2O <=> 6-Phospho-D-gluconate (R02035, EC 3.1.1.31). Catalysed by 6-phosphogluconolactonase: C2U52_28425.
  6-Phospho-D-gluconate <=> D-Ribulose 5-phosphate. 6-Phospho-D-gluconate + NADP+ <=> D-Ribulose 5-phosphate + CO2 + NADPH + H+ (R01528, EC 1.1.1.44). Catalysed by 6-phosphogluconate dehydrogenase: C2U52_18470.
  6-Phospho-D-gluconate <=> D-Ribulose 5-phosphate. 6-Phospho-D-gluconate + NAD+ <=> D-Ribulose 5-phosphate + CO2 + NADH + H+ (R10221, EC 1.1.1.343). Catalysed by 6-phosphogluconate dehydrogenase: C2U52_18470.
  beta-D-Glucose 6-phosphate <=> D-Glucono-1,5-lactone 6-phosphate. beta-D-Glucose 6-phosphate + NAD+ <=> D-Glucono-1,5-lactone 6-phosphate + NADH + H+ (R10907, EC 1.1.1.363). Catalysed by glucose-6-phosphate 1-dehydrogenase: zwf.
  alpha-D-Glucose 6-phosphate <=> beta-D-Fructose 6-phosphate (R02740, EC 5.3.1.9). Catalysed by glucose-6-phosphate isomerase: C2U52_06490.
  alpha-D-Glucose 6-phosphate <=> D-Fructose 6-phosphate (R13199, EC 5.3.1.9). Catalysed by glucose-6-phosphate isomerase: C2U52_06490.
  D-Glucose 1-phosphate <=> D-Glucose 6-phosphate (R08639, EC 5.4.2.2). Catalysed by phosphoglucomutase: C2U52_28740.
  D-Glucose 6-phosphate <=> D-Glucose. ATP + D-Glucose <=> ADP + D-Glucose 6-phosphate (R00299, EC 2.7.1.2). Catalysed by glucokinase: C2U52_16440.
  D-Glucono-1,5-lactone <=> D-Gluconic acid. D-Glucono-1,5-lactone + H2O <=> D-Gluconic acid (R01519, EC 3.1.1.17). Catalysed by gluconolactonase: C2U52_09110.
  D-Gluconic acid <=> 6-Phospho-D-gluconate. ATP + D-Gluconic acid <=> ADP + 6-Phospho-D-gluconate (R01737, EC 2.7.1.12). Catalysed by gluconokinase: idnK (C2U52_09740), C2U52_10040.
  D-Glucose <=> D-Glucono-1,5-lactone. D-Glucose + Ubiquinone <=> D-Glucono-1,5-lactone + Ubiquinol (R06620, EC 1.1.5.2). Catalysed by quinoprotein glucose dehydrogenase: C2U52_02740, C2U52_24790.
  D-Glucose 6-phosphate <=> D-Fructose 6-phosphate (R00771, EC 5.3.1.9). Catalysed by glucose-6-phosphate isomerase: C2U52_06490.
  1D-myo-Inositol 3-phosphate <=> myo-Inositol. 1D-myo-Inositol 3-phosphate + H2O <=> myo-Inositol + Orthophosphate (R01187, EC 3.1.3.25). Catalysed by myo-inositol-1(or 4)-monophosphatase: C2U52_15825, C2U52_24675.
  Starch <=> D-Glucose 1-phosphate. Starch + Orthophosphate <=> Amylose + D-Glucose 1-phosphate (R02111, EC 2.4.1.1). Catalysed by glycogen phosphorylase: C2U52_10085, C2U52_10125; 4-alpha-glucanotransferase: C2U52_10130.
  Starch <=> Maltose + Dextrin. Starch <=> Dextrin + Maltose (R02112, EC 3.2.1.1). Catalysed by alpha-amylase: C2U52_09145, C2U52_19530.
  Maltodextrin <=> Maltose. Maltodextrin + H2O <=> Maltose (R11262, EC 3.2.1.1). Catalysed by alpha-amylase: C2U52_09145, C2U52_19530.
  alpha,alpha-Trehalose <=> D-Glucose. alpha,alpha-Trehalose + H2O <=> 2 D-Glucose (R00010, EC 3.2.1.28). Catalysed by alpha,alpha-trehalase: treF (C2U52_09505), treA (C2U52_25745).
  L-Homoserine <=> O-Succinyl-L-homoserine. Succinyl-CoA + L-Homoserine <=> CoA + O-Succinyl-L-homoserine (R01777, EC 2.3.1.46). Catalysed by homoserine O-succinyltransferase/O-acetyltransferase: C2U52_06595.
  O-Succinyl-L-homoserine <=> Succinate + L-Cystathionine. O-Succinyl-L-homoserine + L-Cysteine <=> L-Cystathionine + Succinate (R03260, EC 2.5.1.48). Catalysed by cystathionine gamma-synthase: C2U52_07525.
  Succinate <=> Succinyl-CoA. ATP + Succinate + CoA <=> ADP + Orthophosphate + Succinyl-CoA (R00405, EC 6.2.1.5). Catalysed by succinyl-CoA synthetase alpha subunit: C2U52_28625; succinyl-CoA synthetase beta subunit: C2U52_28630.
  Succinate <=> Fumarate. Quinone + Succinate <=> Hydroquinone + Fumarate (R02164, EC 1.3.5.1). Catalysed by succinate dehydrogenase flavoprotein subunit: C2U52_11175, C2U52_28650; succinate dehydrogenase iron-sulfur subunit: sdhB (C2U52_28645); succinate dehydrogenase cytochrome b subunit: sdhC (C2U52_28660); succinate dehydrogenase membrane anchor subunit: sdhD (C2U52_28655); succinate dehydrogenase flavoprotein subunit: C2U52_05020; succinate dehydrogenase iron-sulfur subunit: C2U52_05025; succinate dehydrogenase subunit C: C2U52_05030; succinate dehydrogenase subunit D: C2U52_05035.
  L-Threonine <=> Glycine. L-Threonine <=> Glycine + Acetaldehyde (R00751, EC 4.1.2.48). Catalysed by threonine aldolase: C2U52_27720.
  L-Threonine <=> 2-Oxobutanoate. L-Threonine <=> 2-Oxobutanoate + Ammonia (R00996, EC 4.3.1.19). Catalysed by threonine dehydratase: ilvA.
  Fe-coproporphyrin III <=> Coproporphyrin III. Fe-coproporphyrin III + 2 H+ <=> Coproporphyrin III + Fe2+ (R11329, EC 4.99.1.9). Catalysed by protoporphyrin/coproporphyrin ferrochelatase: C2U52_30395.
  Aminofructose 6-phosphate <=> Iminoerythrose 4-phosphate. Aminofructose 6-phosphate + D-Ribose 5-phosphate <=> Iminoerythrose 4-phosphate + Sedoheptulose 7-phosphate (R06590, EC 2.2.1.1). Catalysed by transketolase: tkt, C2U52_29555, C2U52_29560.
  AMP <=> ADP. ATP + AMP <=> 2 ADP (R00127, EC 2.7.4.3). Catalysed by adenylate kinase: C2U52_30400.
  IMP <=> 1-(5'-Phosphoribosyl)-5-formamido-4-imidazolecarboxamide. IMP + H2O <=> 1-(5'-Phosphoribosyl)-5-formamido-4-imidazolecarboxamide (R01127, EC 3.5.4.10). Catalysed by phosphoribosylaminoimidazolecarboxamide formyltransferase / IMP cyclohydrolase: purH (C2U52_06635).
  IMP <=> Xanthosine 5'-phosphate. IMP + NAD+ + H2O <=> Xanthosine 5'-phosphate + NADH + H+ (R01130, EC 1.1.1.205). Catalysed by IMP dehydrogenase: C2U52_15980.
  Xanthosine 5'-phosphate <=> Xanthine. Xanthosine 5'-phosphate + Diphosphate <=> Xanthine + 5-Phospho-alpha-D-ribose 1-diphosphate (R02142, EC 2.4.2.22, 2.4.2.8). Catalysed by hypoxanthine phosphoribosyltransferase: C2U52_02735; xanthine phosphoribosyltransferase: C2U52_02055.
  Xanthosine 5'-phosphate <=> Xanthosine. Xanthosine 5'-phosphate + H2O <=> Xanthosine + Orthophosphate (R02719, EC 3.1.3.5). Catalysed by 5'-nucleotidase: C2U52_05245; 5'-nucleotidase: C2U52_28815; 5'/3'-nucleotidase: C2U52_14430, C2U52_24465; 5'-nucleotidase / UDP-sugar diphosphatase: ushA (C2U52_30370).
  Xanthosine <=> Xanthine. Xanthosine + Orthophosphate <=> Xanthine + alpha-D-Ribose 1-phosphate (R02297, EC 2.4.2.1). Catalysed by purine-nucleoside phosphorylase: deoD (C2U52_03550); purine/pyrimidine-nucleoside phosphorylase: C2U52_30940.
  L-Asparagine <=> L-Aspartate. ATP + L-Aspartate + Ammonia <=> AMP + Diphosphate + L-Asparagine (R00483, EC 6.3.1.1). Catalysed by aspartate--ammonia ligase: C2U52_08125.
  L-Asparagine <=> L-Aspartate. L-Asparagine + H2O <=> L-Aspartate + Ammonia (R00485, EC 3.5.1.1). Catalysed by L-asparaginase: C2U52_20555; L-asparaginase / beta-aspartyl-peptidase: C2U52_28030.
  Sulfate <=> Adenylyl sulfate. ATP + Sulfate <=> Diphosphate + Adenylyl sulfate (R00529, EC 2.7.7.4). Catalysed by sulfate adenylyltransferase subunit 1: C2U52_14395; sulfate adenylyltransferase subunit 2: C2U52_14390.
  L-Asparagine <=> L-Aspartate. ATP + L-Aspartate + L-Glutamine + H2O <=> AMP + Diphosphate + L-Asparagine + L-Glutamate (R00578, EC 6.3.5.4). Catalysed by asparagine synthase (glutamine-hydrolysing): asnB (C2U52_28820).
  N-Acetylornithine <=> L-Ornithine. N-Acetylornithine + H2O <=> Acetate + L-Ornithine (R00669, EC 3.5.1.16). Catalysed by acetylornithine deacetylase: C2U52_07430, argE (C2U52_24550).
  (S)-Lactate <=> Pyruvate. (S)-Lactate + NAD+ <=> Pyruvate + NADH + H+ (R00703, EC 1.1.1.27). Catalysed by L-lactate dehydrogenase: C2U52_22515.
  Ethanol <=> Acetaldehyde. Ethanol + NADP+ <=> Acetaldehyde + NADPH + H+ (R00746, EC 1.1.1.2). Catalysed by alcohol/geraniol dehydrogenase (NADP+): C2U52_04320; alcohol dehydrogenase (NADP+): C2U52_21030.
  Ethanol <=> Acetaldehyde. Ethanol + NAD+ <=> Acetaldehyde + NADH + H+ (R00754, EC 1.1.1.1). Catalysed by alcohol dehydrogenase: fucO (C2U52_07755); S-(hydroxymethyl)glutathione dehydrogenase / alcohol dehydrogenase: C2U52_23650; acetaldehyde dehydrogenase / alcohol dehydrogenase: C2U52_24165; alcohol dehydrogenase: C2U52_24615.
  5-Phosphoribosylamine <=> 5-Phospho-alpha-D-ribose 1-diphosphate. 5-Phosphoribosylamine + Diphosphate + L-Glutamate <=> L-Glutamine + 5-Phospho-alpha-D-ribose 1-diphosphate + H2O (R01072, EC 2.4.2.14). Catalysed by amidophosphoribosyltransferase: C2U52_17325.
  L-Leucine <=> 4-Methyl-2-oxopentanoate. L-Leucine + 2-Oxoglutarate <=> 4-Methyl-2-oxopentanoate + L-Glutamate (R01090, EC 2.6.1.42). Catalysed by branched-chain amino acid aminotransferase: C2U52_07295.
  Butanoyl-CoA <=> Crotonoyl-CoA. Butanoyl-CoA + NAD+ <=> Crotonoyl-CoA + NADH + H+ (R01171, EC 1.3.1.44). Catalysed by enoyl-[acyl-carrier protein] reductase / trans-2-enoyl-CoA reductase (NAD+): C2U52_01790.
  Phenyllactate <=> Phenylpyruvate. Phenyllactate + NAD+ <=> Phenylpyruvate + NADH + H+ (R01370, EC 1.1.1.237). Catalysed by hydroxycarboxylate dehydrogenase B: C2U52_23280, C2U52_29745.
  Phenyllactate <=> Phenylpyruvate. Phenyllactate + NADP+ <=> Phenylpyruvate + NADPH + H+ (R01371, EC 1.1.1.237). Catalysed by hydroxycarboxylate dehydrogenase B: C2U52_23280, C2U52_29745.
  alpha-D-Glucose <=> beta-D-Glucose (R01602, EC 5.1.3.3). Catalysed by aldose 1-epimerase: galM (C2U52_28485).
  beta-D-Glucose <=> beta-D-Glucose 6-phosphate. ATP + beta-D-Glucose <=> ADP + beta-D-Glucose 6-phosphate (R01600, EC 2.7.1.2). Catalysed by glucokinase: C2U52_16440.
  Apo-[acyl-carrier protein] <=> Acyl-carrier protein. CoA + Apo-[acyl-carrier protein] <=> Adenosine 3',5'-bisphosphate + Acyl-carrier protein (R01625, EC 2.7.8.7). Catalysed by holo-[acyl-carrier protein] synthase: acpS (C2U52_15705); enterobactin synthetase component D / holo-[acyl-carrier protein] synthase: C2U52_29525.
  alpha-D-Glucose <=> alpha-D-Glucose 6-phosphate. ATP + alpha-D-Glucose <=> ADP + alpha-D-Glucose 6-phosphate (R01786, EC 2.7.1.2). Catalysed by glucokinase: C2U52_16440.
  (S)-3-Hydroxybutanoyl-CoA <=> Acetoacetyl-CoA. (S)-3-Hydroxybutanoyl-CoA + NAD+ <=> Acetoacetyl-CoA + NADH + H+ (R01975, EC 1.1.1.35). Catalysed by 3-hydroxyacyl-CoA dehydrogenase / enoyl-CoA hydratase / 3-hydroxybutyryl-CoA epimerase: C2U52_17205; 3-hydroxyacyl-CoA dehydrogenase / enoyl-CoA hydratase / 3-hydroxybutyryl-CoA epimerase / enoyl-CoA isomerase: fadB (C2U52_06895).
  N-Acetylornithine <=> N-Acetyl-L-glutamate 5-semialdehyde. N-Acetylornithine + 2-Oxoglutarate <=> N-Acetyl-L-glutamate 5-semialdehyde + L-Glutamate (R02283, EC 2.6.1.11). Catalysed by acetylornithine/N-succinyldiaminopimelate aminotransferase: C2U52_10365.
  Bilirubin beta-diglucuronide <=> D-Urobilinogen. Bilirubin beta-diglucuronide + 2 H2O + 3 Reduced acceptor <=> D-Urobilinogen + 2 D-Glucuronate + 3 Acceptor (R04979, EC 3.2.1.31). Catalysed by beta-glucuronidase: C2U52_24515.
  Prunasin <=> Mandelonitrile. Prunasin + H2O <=> Mandelonitrile + D-Glucose (R02558, EC 3.2.1.21). Catalysed by beta-glucosidase: C2U52_18095.
  (R,R)-Butane-2,3-diol <=> (R)-Acetoin. (R,R)-Butane-2,3-diol + NAD+ <=> (R)-Acetoin + NADH + H+ (R02946, EC 1.1.1.4). Catalysed by meso-butanediol dehydrogenase / (S,S)-butanediol dehydrogenase / diacetyl reductase: C2U52_11725, C2U52_19120, C2U52_25090.
  Prunasin <=> Amygdalin. Prunasin + D-Glucose <=> Amygdalin + H2O (R02985, EC 3.2.1.21). Catalysed by beta-glucosidase: C2U52_18095.
  (S)-3-Hydroxybutanoyl-CoA <=> Crotonoyl-CoA. (S)-3-Hydroxybutanoyl-CoA <=> Crotonoyl-CoA + H2O (R03026, EC 4.2.1.17). Catalysed by 3-hydroxyacyl-CoA dehydrogenase / enoyl-CoA hydratase / 3-hydroxybutyryl-CoA epimerase: C2U52_17205; 3-hydroxyacyl-CoA dehydrogenase / enoyl-CoA hydratase / 3-hydroxybutyryl-CoA epimerase / enoyl-CoA isomerase: fadB.
  (R)-3-(4-Hydroxyphenyl)lactate <=> 3-(4-Hydroxyphenyl)pyruvate. (R)-3-(4-Hydroxyphenyl)lactate + NAD+ <=> 3-(4-Hydroxyphenyl)pyruvate + NADH + H+ (R03337, EC 1.1.1.237). Catalysed by hydroxycarboxylate dehydrogenase B: C2U52_23280, C2U52_29745.
  (R)-3-(4-Hydroxyphenyl)lactate <=> 3-(4-Hydroxyphenyl)pyruvate. (R)-3-(4-Hydroxyphenyl)lactate + NADP+ <=> 3-(4-Hydroxyphenyl)pyruvate + NADPH + H+ (R03339, EC 1.1.1.237). Catalysed by hydroxycarboxylate dehydrogenase B: C2U52_23280, C2U52_29745.
  (S,S)-Butane-2,3-diol <=> (S)-Acetoin. (S,S)-Butane-2,3-diol + NAD+ <=> (S)-Acetoin + NADH + H+ (R03707, EC 1.1.1.76). Catalysed by meso-butanediol dehydrogenase / (S,S)-butanediol dehydrogenase / diacetyl reductase: C2U52_11725, C2U52_19120, C2U52_25090.
  5-Phosphoribosylamine <=> 5'-Phosphoribosylglycinamide. ATP + 5-Phosphoribosylamine + Glycine <=> ADP + Orthophosphate + 5'-Phosphoribosylglycinamide (R04144, EC 6.3.4.13). Catalysed by phosphoribosylamine---glycine ligase: C2U52_06640.
  5'-Phosphoribosylglycinamide <=> 5'-Phosphoribosyl-N-formylglycinamide. 10-Formyltetrahydrofolate + 5'-Phosphoribosylglycinamide <=> Tetrahydrofolate + 5'-Phosphoribosyl-N-formylglycinamide (R04325, EC 2.1.2.2). Catalysed by phosphoribosylglycinamide formyltransferase 1: C2U52_16040.
  5'-Phosphoribosyl-N-formylglycinamide <=> 2-(Formamido)-N1-(5'-phosphoribosyl)acetamidine. ATP + 5'-Phosphoribosyl-N-formylglycinamide + L-Glutamine + H2O <=> ADP + Orthophosphate + 2-(Formamido)-N1-(5'-phosphoribosyl)acetamidine + L-Glutamate (R04463, EC 6.3.5.3). Catalysed by phosphoribosylformylglycinamidine synthase: C2U52_15745.
  2-(Formamido)-N1-(5'-phosphoribosyl)acetamidine <=> Aminoimidazole ribotide. ATP + 2-(Formamido)-N1-(5'-phosphoribosyl)acetamidine <=> ADP + Orthophosphate + Aminoimidazole ribotide (R04208, EC 6.3.3.1). Catalysed by phosphoribosylformylglycinamidine cyclo-ligase: C2U52_16045.
  Aminoimidazole ribotide <=> 5-Carboxyamino-1-(5-phospho-D-ribosyl)imidazole. ATP + Aminoimidazole ribotide + HCO3- <=> ADP + Orthophosphate + 5-Carboxyamino-1-(5-phospho-D-ribosyl)imidazole (R07404, EC 6.3.4.18). Catalysed by 5-(carboxyamino)imidazole ribonucleotide synthase: C2U52_30275.
  5-Carboxyamino-1-(5-phospho-D-ribosyl)imidazole <=> 1-(5-Phospho-D-ribosyl)-5-amino-4-imidazolecarboxylate (R07405, EC 5.4.99.18). Catalysed by 5-(carboxyamino)imidazole ribonucleotide mutase: purE (C2U52_30270).
  1-(5-Phospho-D-ribosyl)-5-amino-4-imidazolecarboxylate <=> 1-(5'-Phosphoribosyl)-5-amino-4-(N-succinocarboxamide)-imidazole. ATP + 1-(5-Phospho-D-ribosyl)-5-amino-4-imidazolecarboxylate + L-Aspartate <=> ADP + Orthophosphate + 1-(5'-Phosphoribosyl)-5-amino-4-(N-succinocarboxamide)-imidazole (R04591, EC 6.3.2.6). Catalysed by phosphoribosylaminoimidazole-succinocarboxamide synthase: C2U52_16160.
  1-(5'-Phosphoribosyl)-5-amino-4-(N-succinocarboxamide)-imidazole <=> 1-(5'-Phosphoribosyl)-5-amino-4-imidazolecarboxamide. 1-(5'-Phosphoribosyl)-5-amino-4-(N-succinocarboxamide)-imidazole <=> Fumarate + 1-(5'-Phosphoribosyl)-5-amino-4-imidazolecarboxamide (R04559, EC 4.3.2.2). Catalysed by adenylosuccinate lyase: C2U52_20145.
  1-(5'-Phosphoribosyl)-5-amino-4-imidazolecarboxamide <=> 1-(5'-Phosphoribosyl)-5-formamido-4-imidazolecarboxamide. 10-Formyltetrahydrofolate + 1-(5'-Phosphoribosyl)-5-amino-4-imidazolecarboxamide <=> Tetrahydrofolate + 1-(5'-Phosphoribosyl)-5-formamido-4-imidazolecarboxamide (R04560, EC 2.1.2.3). Catalysed by phosphoribosylaminoimidazolecarboxamide formyltransferase / IMP cyclohydrolase: purH.
  5'-Phosphoribosylglycinamide <=> 5'-Phosphoribosyl-N-formylglycinamide. Formate + ATP + 5'-Phosphoribosylglycinamide <=> ADP + Orthophosphate + 5'-Phosphoribosyl-N-formylglycinamide (R06974, EC 6.3.1.21). Catalysed by phosphoribosylglycinamide formyltransferase 2: C2U52_26095.
  (2S,3S)-3-Hydroxy-2-methylbutanoyl-CoA <=> 2-Methylacetoacetyl-CoA. (2S,3S)-3-Hydroxy-2-methylbutanoyl-CoA + NAD+ <=> 2-Methylacetoacetyl-CoA + NADH + H+ (R04203, EC 1.1.1.35). Catalysed by 3-hydroxyacyl-CoA dehydrogenase / enoyl-CoA hydratase / 3-hydroxybutyryl-CoA epimerase: C2U52_17205; 3-hydroxyacyl-CoA dehydrogenase / enoyl-CoA hydratase / 3-hydroxybutyryl-CoA epimerase / enoyl-CoA isomerase: fadB.
  (2S,3S)-3-Hydroxy-2-methylbutanoyl-CoA <=> 2-Methylbut-2-enoyl-CoA. (2S,3S)-3-Hydroxy-2-methylbutanoyl-CoA <=> 2-Methylbut-2-enoyl-CoA + H2O (R04204, EC 4.2.1.17). Catalysed by 3-hydroxyacyl-CoA dehydrogenase / enoyl-CoA hydratase / 3-hydroxybutyryl-CoA epimerase: C2U52_17205; 3-hydroxyacyl-CoA dehydrogenase / enoyl-CoA hydratase / 3-hydroxybutyryl-CoA epimerase / enoyl-CoA isomerase: fadB.
  2-Octaprenyl-6-methoxy-1,4-benzoquinone <=> 2-Octaprenyl-3-methyl-6-methoxy-1,4-benzoquinone. 2-Octaprenyl-6-methoxy-1,4-benzoquinone + S-Adenosyl-L-methionine <=> 2-Octaprenyl-3-methyl-6-methoxy-1,4-benzoquinone + S-Adenosyl-L-homocysteine (R04990). Catalysed by demethylmenaquinone methyltransferase / 2-methoxy-6-polyprenyl-1,4-benzoquinol methylase: C2U52_06955.
  2-Octaprenyl-3-methyl-5-hydroxy-6-methoxy-1,4-benzoquinone <=> Ubiquinone-8. 2-Octaprenyl-3-methyl-5-hydroxy-6-methoxy-1,4-benzoquinone + S-Adenosyl-L-methionine <=> Ubiquinone-8 + S-Adenosyl-L-homocysteine (R05614, EC 2.1.1.64). Catalysed by 2-polyprenyl-6-hydroxyphenyl methylase / 3-demethylubiquinone-9 3-methyltransferase: C2U52_17665.
  meso-2,3-Butanediol <=> (R)-Acetoin. meso-2,3-Butanediol + NAD+ <=> (R)-Acetoin + NADH + H+ (R10505, EC 1.1.1.-). Catalysed by meso-butanediol dehydrogenase / (S,S)-butanediol dehydrogenase / diacetyl reductase: C2U52_11725, C2U52_19120, C2U52_25090.
  Links Sinigrin and Sinigrin-6-phosphate. Sinigrin + Protein N(pi)-phospho-L-histidine <=> Sinigrin-6-phosphate + Protein histidine (R13791, EC 2.7.1.-). Catalysed by beta-glucoside PTS system EIICBA component: C2U52_11850, C2U52_18055, C2U52_28240, C2U52_30535.
  UDP-glucose <=> D-Glucose 1-phosphate. UTP + D-Glucose 1-phosphate <=> Diphosphate + UDP-glucose (R00289, EC 2.7.7.9). Catalysed by UTP--glucose-1-phosphate uridylyltransferase: galU (C2U52_13915), C2U52_18415, galU (C2U52_24180).
  D-Fructose <=> D-Fructose 6-phosphate. ATP + D-Fructose <=> ADP + D-Fructose 6-phosphate (R00760, EC 2.7.1.4). Catalysed by fructokinase: C2U52_08755, C2U52_12585, C2U52_30930.
  Sucrose <=> D-Fructose. Sucrose + H2O <=> D-Fructose + D-Glucose (R00801, EC 3.2.1.20, 3.2.1.26). Catalysed by alpha-glucosidase: C2U52_28080, C2U52_30885; beta-fructofuranosidase: C2U52_12600.
  UDP-glucose <=> alpha,alpha'-Trehalose 6-phosphate. UDP-glucose + alpha-D-Glucose 6-phosphate <=> UDP + alpha,alpha'-Trehalose 6-phosphate (R02737, EC 2.4.1.15). Catalysed by trehalose 6-phosphate synthase: C2U52_26620.
  alpha,alpha'-Trehalose 6-phosphate <=> alpha,alpha-Trehalose. alpha,alpha'-Trehalose 6-phosphate + H2O <=> alpha,alpha-Trehalose + Orthophosphate (R02778, EC 3.1.3.12). Catalysed by trehalose 6-phosphate phosphatase: C2U52_26625.
  Enzyme N6-(dihydrolipoyl)lysine + NAD+ <=> Enzyme N6-(lipoyl)lysine + NADH + H+ (R07618, EC 1.8.1.4). Catalysed by dihydrolipoyl dehydrogenase: lpdA.
  Sinigrin-6-phosphate + H2O <=> Allyl isothiocyanate + Sulfate + D-Glucose 6-phosphate (R13792, EC 3.2.1.86). Catalysed by 6-phospho-beta-glucosidase: C2U52_08500, C2U52_13740, C2U52_14045, C2U52_14645, C2U52_18060, C2U52_28110, C2U52_28245, C2U52_28250.

Other genes on the map
  C2U52_10100: thiosulfate sulfurtransferase GlpE [K02439; EC 2.8.1.1]
  C2U52_19940: phosphate acyltransferase PlsX [K03621; EC 2.3.1.274]
  aguB (C2U52_09530): N-carbamoylputrescine amidase [K12251; EC 3.5.1.53]

Modules complete in this genome
  Valine/isoleucine biosynthesis, pyruvate => valine / 2-oxobutanoate => isoleucine (M00019)
  Cysteine biosynthesis, serine => cysteine (M00021)
  Shikimate pathway, phosphoenolpyruvate + erythrose-4P => chorismate (M00022)
  Tryptophan biosynthesis, chorismate => tryptophan (M00023)
  Phenylalanine biosynthesis, chorismate => phenylpyruvate => phenylalanine (M00024)
  Riboflavin biosynthesis, plants and bacteria, GTP => riboflavin/FMN/FAD (M00125)
  C10-C20 isoprenoid biosynthesis, bacteria (M00364)
  Histidine biosynthesis, PRPP => histidine (M00026)
  Glyoxylate cycle (M00012)
  Menaquinone biosynthesis, chorismate (+ polyprenyl-PP) => menaquinol (M00116)
  Ubiquinone biosynthesis, prokaryotes, chorismate (+ polyprenyl-PP) => ubiquinol (M00117)
  Pantothenate biosynthesis, valine/L-aspartate => pantothenate (M00119)
  Threonine biosynthesis, aspartate => homoserine => threonine (M00018)
  Heme biosynthesis, plants and bacteria, glutamate => heme (M00121)
  C5 isoprenoid biosynthesis, non-mevalonate pathway (M00096)
  Trehalose biosynthesis, D-glucose-1P => trehalose (M00565)
  Leucine biosynthesis, 2-oxoisovalerate => 2-oxoisocaproate (M00432)
  Siroheme biosynthesis, glutamyl-tRNA => siroheme (M00846)
  dTDP-L-Rha biosynthesis, Glc-1P => dTDP-L-Rha (M00793)

Related pathways
  Glycolysis / Gluconeogenesis; Citrate cycle (TCA cycle); Pentose phosphate pathway; Ascorbate and aldarate metabolism; Ubiquinone and other terpenoid-quinone biosynthesis; Arginine biosynthesis; Purine metabolism; Alanine, aspartate and glutamate metabolism; Glycine, serine and threonine metabolism; Monobactam biosynthesis; Cysteine and methionine metabolism; Valine, leucine and isoleucine degradation; Valine, leucine and isoleucine biosynthesis; Lysine biosynthesis; Carbapenem biosynthesis; Histidine metabolism; Tryptophan metabolism; Phenylalanine, tyrosine and tryptophan biosynthesis; Novobiocin biosynthesis; Phenazine biosynthesis; Cyanoamino acid metabolism; Starch and sucrose metabolism; Streptomycin biosynthesis; Polyketide sugar unit biosynthesis; Acarbose and validamycin biosynthesis; Glycerophospholipid metabolism; alpha-Linolenic acid metabolism; Glyoxylate and dicarboxylate metabolism; Butanoate metabolism; Riboflavin metabolism; Pantothenate and CoA biosynthesis; Porphyrin metabolism; Terpenoid backbone biosynthesis; Biosynthesis of various plant secondary metabolites; Biosynthesis of siderophore group nonribosomal peptides
